D-Glutamine and D-glutamate metabolism in Roseburia hominis A2-183
Subsystem of KBase model GCF_000225345.1, a genome-scale metabolic model of Roseburia hominis A2-183. It holds 3 reactions and 3 genes.
The model file names no subsystems; reactions are grouped by the subsystem or pathway that their identifiers have in BiGG, VMH, KEGG or MetaCyc, so a group may be only a fragment of its pathway.

1. UDP-N-acetylmuramate:L-alanine ligase (ADP-forming) (rxn02286_c0), EC 6.3.2.8
   ATP + L-Alanine + UDP-MurNAc → ADP + Phosphate + H+ + UDP-N-acetylmuramoyl-L-alanine  (cytosol)
   Genes: murC

2. UDP-N-acetylmuramoyl-L-alanine:D-glutamate ligase(ADP-forming) (rxn02008_c0), EC 6.3.2.9
   ATP + D-Glutamate + UDP-N-acetylmuramoyl-L-alanine → ADP + Phosphate + H+ + UDP-N-acetylmuramoyl-L-alanyl-D-glutamate  (cytosol)
   Genes: murD

3. glutamate racemase (rxn00193_c0), EC 5.1.1.3
   L-Glutamate ⇌ D-Glutamate  (cytosol)
   Genes: murI